Methionine and cysteine metabolism in Pseudoflavonifractor capillosus ATCC 29799
Subsystem of Pseudoflavonifractor capillosus strain ATCC 29799 (cgj-tang/MAMBO_MCMC_run), a genome-scale metabolic model of Pseudoflavonifractor capillosus ATCC 29799. It holds 5 reactions and 11 genes.
The model file names no subsystems; reactions are grouped by the subsystem or pathway that their identifiers have in BiGG, VMH, KEGG or MetaCyc, so a group may be only a fragment of its pathway.

1. adenosylhomocysteinase, EC 3.3.1.1
   S-Adenosyl-L-homocysteine + H2O <=> Adenosine + L-homocysteine  (cytosol)
   Genes: 0000000.0.peg.3307 [g62] or 0000000.0.peg.723 [g63]

2. 5-MethyltetrahydrofolateL-homocysteine S-methyltransferase, EC 2.1.1.13
   5-Methyltetrahydrofolate + L-homocysteine <=> H+ + L-methionine + 5,6,7,8-Tetrahydrofolate  (cytosol)
   Genes: 411467.6.peg.2759 [g403] or 411467.6.peg.3203 [g404]

3. Serine acetyltransferase (EC 2.3.1.30)
   Acetyl-CoA + L-serine => O-Acetyl-L-serine + CoA  (cytosol)
   Genes: 411467.6.peg.1385 [g514] or 411467.6.peg.1924 [g515] or 411467.6.peg.3570 [g516]

4. cysteine synthase (Thiosulfate), EC 2.5.1.47
   O-Acetyl-L-serine + Reduced thioredoxin + thiosulfate(2-) <=> acetate + L-cysteine + H+ + Sulfite + Oxidized thioredoxin  (cytosol)
   Genes: 411467.6.peg.2166 [g167] or 411467.6.peg.282 [g168]

5. L-serine ammonia-lyase Glycine, serine and threonine metabolism EC:4.3.1.17
   L-serine => Ammonium + pyruvate  (cytosol)
   Genes: 0000000.0.peg.3183 [g709] and 0000000.0.peg.3184 [g710]